Carbon metabolism - Paenibacillus polymyxa Sb3-1
KEGG pathway ppoy01200
Organism: Paenibacillus polymyxa Sb3-1 (Prokaryotes > Bacteria > Bacilli > Paenibacillus)
Genes are placed on KEGG's reference pathway by orthology. The organism may not use every step.
Class: Pathway map

Carbon metabolism is the most basic aspect of life. This map presents an overall view of central carbon metabolism, where the number of carbons is shown for each compound denoted by a circle, excluding a cofactor (CoA, CoM, THF, or THMPT) that is replaced by an asterisk. The map contains carbon utilization pathways of glycolysis (map00010), pentose phosphate pathway (map00030), and citrate cycle (map00020), and six known carbon fixation pathways (map00710 and map00720) as well as some pathways of methane metabolism (map00680). The six carbon fixation pathways are: (1) reductive pentose phosphate cycle (Calvin cycle) in plants and cyanobacteria that perform oxygenic photosynthesis, (2) reductive citrate cycle in photosynthetic green sulfur bacteria and some chemolithoautotrophs, (3) 3-hydroxypropionate bi-cycle in photosynthetic green nonsulfur bacteria, two variants of 4-hydroxybutyrate pathways in Crenarchaeota called (4) hydroxypropionate-hydroxybutyrate cycle and (5) dicarboxylate-hydroxybutyrate cycle, and (6) reductive acetyl-CoA pathway in methanogenic bacteria.

Pentose phosphate pathway (Pentose phosphate cycle) (module M00004, complete in this genome)
1) beta-D-Glucose 6-phosphate => D-Glucono-1,5-lactone 6-phosphate. beta-D-Glucose 6-phosphate + NADP+ <=> D-Glucono-1,5-lactone 6-phosphate + NADPH + H+ (R02736, EC 1.1.1.363, 1.1.1.49). Catalysed by glucose-6-phosphate 1-dehydrogenase: RE92_01760, RE92_16320. Alternatively: beta-D-Glucose 6-phosphate + NAD+ <=> D-Glucono-1,5-lactone 6-phosphate + NADH + H+ (R10907, EC 1.1.1.363). Catalysed by glucose-6-phosphate 1-dehydrogenase: RE92_01760, RE92_16320.
2) D-Glucono-1,5-lactone 6-phosphate => 6-Phospho-D-gluconate. D-Glucono-1,5-lactone 6-phosphate + H2O <=> 6-Phospho-D-gluconate (R02035, EC 3.1.1.31). Catalysed by 6-phosphogluconolactonase: RE92_01735, RE92_09275.
3) 6-Phospho-D-gluconate => D-Ribulose 5-phosphate. 6-Phospho-D-gluconate + NADP+ <=> D-Ribulose 5-phosphate + CO2 + NADPH + H+ (R01528, EC 1.1.1.44). Catalysed by 6-phosphogluconate dehydrogenase: RE92_01755, RE92_21050. Alternatively: 6-Phospho-D-gluconate + NAD+ <=> D-Ribulose 5-phosphate + CO2 + NADH + H+ (R10221, EC 1.1.1.343). Catalysed by 6-phosphogluconate dehydrogenase: RE92_01755, RE92_21050.
4) D-Ribulose 5-phosphate <=> D-Xylulose 5-phosphate (R01529, EC 5.1.3.1). Catalysed by ribulose-phosphate 3-epimerase: RE92_21310.
5) From the product of step 3: D-Ribulose 5-phosphate <=> D-Ribose 5-phosphate. D-Ribose 5-phosphate <=> D-Ribulose 5-phosphate (R01056, EC 5.3.1.6). Catalysed by ribose 5-phosphate isomerase A: RE92_02810.
6) D-Ribose 5-phosphate + D-Xylulose 5-phosphate <=> Sedoheptulose 7-phosphate + D-Glyceraldehyde 3-phosphate. Sedoheptulose 7-phosphate + D-Glyceraldehyde 3-phosphate <=> D-Ribose 5-phosphate + D-Xylulose 5-phosphate (R01641, EC 2.2.1.1). Catalysed by transketolase: RE92_05330, RE92_16440, RE92_16445.
7) Sedoheptulose 7-phosphate + D-Glyceraldehyde 3-phosphate <=> D-Erythrose 4-phosphate + D-Fructose 6-phosphate (R08575, EC 2.2.1.2). Catalysed by transaldolase: RE92_02845.
8) D-Erythrose 4-phosphate + D-Xylulose 5-phosphate <=> D-Fructose 6-phosphate + D-Glyceraldehyde 3-phosphate. D-Fructose 6-phosphate + D-Glyceraldehyde 3-phosphate <=> D-Erythrose 4-phosphate + D-Xylulose 5-phosphate (R01067, EC 2.2.1.1). Catalysed by transketolase: RE92_05330, RE92_16440, RE92_16445.
9) D-Fructose 6-phosphate <=> alpha-D-Glucose 6-phosphate. alpha-D-Glucose 6-phosphate <=> D-Fructose 6-phosphate (R13199, EC 5.3.1.9). Catalysed by glucose-6-phosphate isomerase: RE92_05315.
10) alpha-D-Glucose 6-phosphate <=> beta-D-Glucose 6-phosphate (R02739, EC 5.3.1.9). Catalysed by glucose-6-phosphate isomerase: RE92_05315.

Glycolysis (Embden-Meyerhof pathway), glucose => pyruvate (module M00001, complete in this genome)
1) alpha-D-Glucose => alpha-D-Glucose 6-phosphate. ATP + alpha-D-Glucose <=> ADP + alpha-D-Glucose 6-phosphate (R01786, EC 2.7.1.2). Catalysed by glucokinase: RE92_09995, RE92_10805.
2) alpha-D-Glucose 6-phosphate <=> D-Fructose 6-phosphate. Reaction R13199 (RE92_05315), as in step 9 of module M00004.
3) D-Fructose 6-phosphate => D-Fructose 1,6-bisphosphate. ATP + D-Fructose 6-phosphate <=> ADP + D-Fructose 1,6-bisphosphate (R00756, EC 2.7.1.11). Catalysed by 6-phosphofructokinase 1: RE92_03350.
4) D-Fructose 1,6-bisphosphate <=> Glycerone phosphate + D-Glyceraldehyde 3-phosphate (R01068, EC 4.1.2.13). Catalysed by fructose-bisphosphate aldolase, class II: RE92_11010.
5) Glycerone phosphate <=> D-Glyceraldehyde 3-phosphate. D-Glyceraldehyde 3-phosphate <=> Glycerone phosphate (R01015, EC 5.3.1.1). Catalysed by triosephosphate isomerase (TIM): tpiA (RE92_10745).
6) D-Glyceraldehyde 3-phosphate <=> 3-Phospho-D-glyceroyl phosphate. D-Glyceraldehyde 3-phosphate + Orthophosphate + NAD+ <=> 3-Phospho-D-glyceroyl phosphate + NADH + H+ (R01061, EC 1.2.1.12). Catalysed by glyceraldehyde 3-phosphate dehydrogenase (phosphorylating): RE92_10755.
7) 3-Phospho-D-glyceroyl phosphate <=> 3-Phospho-D-glycerate. ATP + 3-Phospho-D-glycerate <=> ADP + 3-Phospho-D-glyceroyl phosphate (R01512, EC 2.7.2.3). Catalysed by phosphoglycerate kinase: pgk (RE92_10750).
8) 3-Phospho-D-glycerate <=> 2-Phospho-D-glycerate. 2-Phospho-D-glycerate <=> 3-Phospho-D-glycerate (R01518, EC 5.4.2.11, 5.4.2.12). Catalysed by 2,3-bisphosphoglycerate-dependent phosphoglycerate mutase: RE92_11135, RE92_12125, gpmA (RE92_13005); 2,3-bisphosphoglycerate-independent phosphoglycerate mutase: RE92_10740.
9) 2-Phospho-D-glycerate <=> Phosphoenolpyruvate. 2-Phospho-D-glycerate <=> Phosphoenolpyruvate + H2O (R00658, EC 4.2.1.11). Catalysed by enolase 1/2/3: eno (RE92_10735).
10) Phosphoenolpyruvate => Pyruvate. ATP + Pyruvate <=> ADP + Phosphoenolpyruvate (R00200, EC 2.7.1.40). Catalysed by pyruvate kinase: RE92_03930, RE92_10235.

Citrate cycle (TCA cycle, Krebs cycle) (module M00009, complete in this genome)
1) Acetyl-CoA + Oxaloacetate <=> Citrate. Citrate + CoA <=> Acetyl-CoA + H2O + Oxaloacetate (R00351, EC 2.3.3.1, 2.3.3.5). Catalysed by citrate synthase: RE92_03880.
2) Citrate => Isocitrate. Citrate <=> cis-Aconitate + H2O (R01325, EC 4.2.1.3). Catalysed by aconitate hydratase: RE92_07990. Then: Isocitrate <=> cis-Aconitate + H2O (R01900, EC 4.2.1.3). Catalysed by aconitate hydratase: RE92_07990. Alternatively: Citrate <=> Isocitrate (R01324, EC 4.2.1.3). Catalysed by aconitate hydratase: RE92_07990.
3) Isocitrate => 2-Oxoglutarate. Isocitrate + NADP+ <=> Oxalosuccinate + NADPH + H+ (R01899, EC 1.1.1.42). Catalysed by isocitrate dehydrogenase: RE92_03875. Then: Oxalosuccinate <=> 2-Oxoglutarate + CO2 (R00268, EC 1.1.1.42). Catalysed by isocitrate dehydrogenase: RE92_03875. Alternatively: Isocitrate + NADP+ <=> 2-Oxoglutarate + CO2 + NADPH + H+ (R00267, EC 1.1.1.42). Catalysed by isocitrate dehydrogenase: RE92_03875.
4) 2-Oxoglutarate + Enzyme N6-(lipoyl)lysine => [Dihydrolipoyllysine-residue succinyltransferase] S-succinyldihydrolipoyllysine. 2-Oxoglutarate + Thiamin diphosphate <=> 3-Carboxy-1-hydroxypropyl-ThPP + CO2 (R00621, EC 1.2.4.2). Catalysed by 2-oxoglutarate dehydrogenase E1 component: RE92_04920. Then: 3-Carboxy-1-hydroxypropyl-ThPP + Enzyme N6-(lipoyl)lysine <=> [Dihydrolipoyllysine-residue succinyltransferase] S-succinyldihydrolipoyllysine + Thiamin diphosphate (R03316, EC 1.2.4.2). Catalysed by 2-oxoglutarate dehydrogenase E1 component: RE92_04920. Alternatively: 2-Oxoglutarate + Enzyme N6-(lipoyl)lysine <=> [Dihydrolipoyllysine-residue succinyltransferase] S-succinyldihydrolipoyllysine + CO2 (R01700, EC 1.2.4.2). Catalysed by 2-oxoglutarate dehydrogenase E1 component: RE92_04920.
5) [Dihydrolipoyllysine-residue succinyltransferase] S-succinyldihydrolipoyllysine => Succinyl-CoA + Enzyme N6-(dihydrolipoyl)lysine. Succinyl-CoA + Enzyme N6-(dihydrolipoyl)lysine <=> CoA + [Dihydrolipoyllysine-residue succinyltransferase] S-succinyldihydrolipoyllysine (R02570, EC 2.3.1.61). Catalysed by 2-oxoglutarate dehydrogenase E2 component (dihydrolipoamide succinyltransferase): RE92_04915.
6) Enzyme N6-(dihydrolipoyl)lysine => Enzyme N6-(lipoyl)lysine. Enzyme N6-(dihydrolipoyl)lysine + NAD+ <=> Enzyme N6-(lipoyl)lysine + NADH + H+ (R07618, EC 1.8.1.4). Catalysed by dihydrolipoyl dehydrogenase: RE92_08585, RE92_21740, RE92_23205.
7) Succinyl-CoA <=> Succinate. ATP + Succinate + CoA <=> ADP + Orthophosphate + Succinyl-CoA (R00405, EC 6.2.1.5). Catalysed by succinyl-CoA synthetase alpha subunit: RE92_02475; succinyl-CoA synthetase beta subunit: sucC (RE92_02480).
8) Succinate <=> Fumarate. Quinone + Succinate <=> Hydroquinone + Fumarate (R02164, EC 1.3.5.1). Catalysed by succinate dehydrogenase flavoprotein subunit: sdhA (RE92_16875); succinate dehydrogenase iron-sulfur subunit: sdhB (RE92_16880); succinate dehydrogenase cytochrome b subunit: RE92_16870.
9) Fumarate <=> (S)-Malate. (S)-Malate <=> Fumarate + H2O (R01082, EC 4.2.1.2). Catalysed by fumarate hydratase, class II: RE92_23670.
10) (S)-Malate => Oxaloacetate. (S)-Malate + NAD+ <=> Oxaloacetate + NADH + H+ (R00342, EC 1.1.1.37). Catalysed by malate dehydrogenase: RE92_03870. Alternatively: (S)-Malate + Quinone <=> Oxaloacetate + Hydroquinone (R00361, EC 1.1.5.4). Catalysed by malate dehydrogenase (quinone): RE92_12105.

Formaldehyde assimilation, ribulose monophosphate pathway (module M00345, complete in this genome)
1) D-Ribulose 5-phosphate + Formaldehyde <=> D-arabino-Hex-3-ulose 6-phosphate (R05338, EC 4.1.2.43). Catalysed by 3-hexulose-6-phosphate synthase: RE92_12975.
2) D-arabino-Hex-3-ulose 6-phosphate <=> D-Fructose 6-phosphate (R05339, EC 5.3.1.27). Catalysed by 6-phospho-3-hexuloisomerase: RE92_12970.
3) D-Fructose 6-phosphate => D-Fructose 1,6-bisphosphate. Reaction R00756 (RE92_03350), as in step 3 of module M00001.
4) D-Fructose 1,6-bisphosphate <=> D-Glyceraldehyde 3-phosphate. Reaction R01068 (RE92_11010), as in step 4 of module M00001.

Glycine cleavage system (module M00621, complete in this genome)
1) Glycine + Lipoylprotein <=> [Protein]-S8-aminomethyldihydrolipoyllysine + CO2 (R03425, EC 1.4.4.2). Catalysed by glycine cleavage system P protein (glycine dehydrogenase) subunit 1: RE92_18380; glycine cleavage system P protein (glycine dehydrogenase) subunit 2: RE92_18375.
2) [Protein]-S8-aminomethyldihydrolipoyllysine + Tetrahydrofolate <=> Dihydrolipoylprotein + 5,10-Methylenetetrahydrofolate + Ammonia (R04125, EC 2.1.2.10). Catalysed by glycine cleavage system T protein (aminomethyltransferase): RE92_18385.
3) Dihydrolipoylprotein => Lipoylprotein. Dihydrolipoylprotein + NAD+ <=> Lipoylprotein + NADH + H+ (R03815, EC 1.8.1.4). Catalysed by dihydrolipoyl dehydrogenase: RE92_08585, RE92_21740, RE92_23205.
4) From the substrate of step 2: Glycine + Tetrahydrofolate => Ammonia + 5,10-Methylenetetrahydrofolate. Glycine + Tetrahydrofolate + NAD+ <=> 5,10-Methylenetetrahydrofolate + Ammonia + CO2 + NADH + H+ (R01221, EC 1.4.1.27). Catalysed by glycine cleavage system P protein (glycine dehydrogenase) subunit 1: RE92_18380; glycine cleavage system P protein (glycine dehydrogenase) subunit 2: RE92_18375; dihydrolipoyl dehydrogenase: RE92_08585, RE92_21740, RE92_23205; glycine cleavage system T protein (aminomethyltransferase): RE92_18385; glycine cleavage system H protein: RE92_18390.

Serine biosynthesis, glycerate-3P => serine (module M00020, complete in this genome)
1) 3-Phospho-D-glycerate => 3-Phosphonooxypyruvate. 3-Phospho-D-glycerate + NAD+ <=> 3-Phosphonooxypyruvate + NADH + H+ (R01513, EC 1.1.1.95). Catalysed by D-3-phosphoglycerate dehydrogenase / 2-oxoglutarate reductase: RE92_21945.
2) 3-Phosphonooxypyruvate => O-Phospho-L-serine. O-Phospho-L-serine + 2-Oxoglutarate <=> 3-Phosphonooxypyruvate + L-Glutamate (R04173, EC 2.6.1.52). Catalysed by phosphoserine aminotransferase: RE92_04560.
3) O-Phospho-L-serine => L-Serine. O-Phospho-L-serine + H2O <=> L-Serine + Orthophosphate (R00582, EC 3.1.3.3). Catalysed by phosphoserine phosphatase: RE92_23025.

Cysteine biosynthesis, serine => cysteine (module M00021, complete in this genome)
1) L-Serine => O-Acetyl-L-serine. L-Serine + Acetyl-CoA <=> O-Acetyl-L-serine + CoA (R00586, EC 2.3.1.30). Catalysed by serine O-acetyltransferase: RE92_14715.
2) O-Acetyl-L-serine + Hydrogen sulfide => L-Cysteine. O-Acetyl-L-serine + Hydrogen sulfide <=> L-Cysteine + Acetate (R00897, EC 2.5.1.47). Catalysed by cysteine synthase: RE92_07275, RE92_11375.

Phosphate acetyltransferase-acetate kinase pathway, acetyl-CoA => acetate (module M00579, complete in this genome)
1) Acetyl-CoA <=> Acetyl phosphate. Acetyl-CoA + Orthophosphate <=> CoA + Acetyl phosphate (R00230, EC 2.3.1.8). Catalysed by putative phosphotransacetylase: RE92_02005.
2) Acetyl phosphate <=> Acetate. ATP + Acetate <=> ADP + Acetyl phosphate (R00315, EC 2.7.2.1). Catalysed by acetate kinase: RE92_22325.

Reductive pentose phosphate cycle (Calvin cycle) (module M00165, partly present)
1) CO2 + D-Ribulose 1,5-bisphosphate => 3-Phospho-D-glycerate. Reaction R00024. No gene is listed for this step.
2) 3-Phospho-D-glycerate <=> 3-Phospho-D-glyceroyl phosphate. Reaction R01512 (pgk), as in step 7 of module M00001.
3) 3-Phospho-D-glyceroyl phosphate <=> D-Glyceraldehyde 3-phosphate. Reaction R01061 (RE92_10755), as in step 6 of module M00001.
4) D-Glyceraldehyde 3-phosphate <=> Glycerone phosphate. Reaction R01015 (tpiA), as in step 5 of module M00001.
5) D-Glyceraldehyde 3-phosphate + Glycerone phosphate <=> D-Fructose 1,6-bisphosphate. Reaction R01068 (RE92_11010), as in step 4 of module M00001.
6) D-Fructose 1,6-bisphosphate => D-Fructose 6-phosphate. D-Fructose 1,6-bisphosphate + H2O <=> D-Fructose 6-phosphate + Orthophosphate (R00762, EC 3.1.3.11). Catalysed by fructose-1,6-bisphosphatase II: glpX (RE92_00975).
7) D-Fructose 6-phosphate + D-Glyceraldehyde 3-phosphate <=> D-Erythrose 4-phosphate + D-Xylulose 5-phosphate. Reaction R01067 (RE92_05330, RE92_16440, RE92_16445), as in step 8 of module M00004.
8) D-Erythrose 4-phosphate + Glycerone phosphate => Sedoheptulose 1,7-bisphosphate. Sedoheptulose 1,7-bisphosphate <=> Glycerone phosphate + D-Erythrose 4-phosphate (R01829, EC 4.1.2.13). Catalysed by fructose-bisphosphate aldolase, class II: RE92_11010.
9) From the product of step 7: D-Erythrose 4-phosphate + D-Fructose 6-phosphate <=> Sedoheptulose 7-phosphate + D-Glyceraldehyde 3-phosphate. Reaction R08575 (RE92_02845), as in step 7 of module M00004.
10) From the product of step 8: Sedoheptulose 1,7-bisphosphate => Sedoheptulose 7-phosphate. Reaction R01845. No gene is listed for this step.
11) Sedoheptulose 7-phosphate + D-Glyceraldehyde 3-phosphate <=> D-Ribose 5-phosphate + D-Xylulose 5-phosphate. Reaction R01641 (RE92_05330, RE92_16440, RE92_16445), as in step 6 of module M00004.
12) D-Ribose 5-phosphate <=> D-Ribulose 5-phosphate. Reaction R01056 (RE92_02810), as in step 5 of module M00004.
13) From the product of step 11: D-Xylulose 5-phosphate <=> D-Ribulose 5-phosphate. Reaction R01529 (RE92_21310), as in step 4 of module M00004.
14) D-Ribulose 5-phosphate => D-Ribulose 1,5-bisphosphate. Reaction R01523. No gene is listed for this step.

Semi-phosphorylative Entner-Doudoroff pathway, gluconate => glycerate-3P (module M00308, partly present)
1) D-Gluconic acid => 2-Dehydro-3-deoxy-D-gluconate. Reaction R01538. No gene is listed for this step.
2) 2-Dehydro-3-deoxy-D-gluconate => 2-Dehydro-3-deoxy-6-phospho-D-gluconate. ATP + 2-Dehydro-3-deoxy-D-gluconate <=> ADP + 2-Dehydro-3-deoxy-6-phospho-D-gluconate (R01541, EC 2.7.1.45). Catalysed by 2-dehydro-3-deoxygluconokinase: RE92_13165.
3) 2-Dehydro-3-deoxy-6-phospho-D-gluconate <=> D-Glyceraldehyde 3-phosphate + Pyruvate (R05605, EC 4.1.2.14). Catalysed by 2-dehydro-3-deoxyphosphogluconate aldolase / (4S)-4-hydroxy-2-oxoglutarate aldolase: RE92_13175.
4) D-Glyceraldehyde 3-phosphate <=> 3-Phospho-D-glyceroyl phosphate. Reaction R01061 (RE92_10755), as in step 6 of module M00001.
5) 3-Phospho-D-glyceroyl phosphate <=> 3-Phospho-D-glycerate. Reaction R01512 (pgk), as in step 7 of module M00001.

Further reactions
  Acetyl-CoA => Malonyl-CoA. ATP + Acetyl-CoA + HCO3- <=> ADP + Orthophosphate + Malonyl-CoA (R00742, EC 6.4.1.2). Catalysed by acetyl-CoA carboxylase, biotin carboxylase subunit: RE92_21620; acetyl-CoA carboxylase carboxyl transferase subunit alpha: RE92_03935; acetyl-CoA carboxylase carboxyl transferase subunit beta: RE92_03940; acetyl-CoA carboxylase biotin carboxyl carrier protein: RE92_21615.
  Acetoacetyl-CoA <=> Acetyl-CoA. 2 Acetyl-CoA <=> CoA + Acetoacetyl-CoA (R00238, EC 2.3.1.9). Catalysed by acetyl-CoA C-acetyltransferase: RE92_05825.
  Acetyl-CoA <=> Pyruvate. 2 Reduced ferredoxin + Acetyl-CoA + CO2 + 2 H+ <=> 2 Oxidized ferredoxin + Pyruvate + CoA (R01196, EC 1.2.7.1). Catalysed by pyruvate ferredoxin oxidoreductase alpha subunit: RE92_21865; pyruvate ferredoxin oxidoreductase gamma subunit: RE92_21860.
  Phosphoenolpyruvate => Oxaloacetate. Orthophosphate + Oxaloacetate <=> H2O + Phosphoenolpyruvate + CO2 (R00345, EC 4.1.1.31). Catalysed by phosphoenolpyruvate carboxylase: RE92_15115.
  Hydrogen peroxide => Oxygen. 2 Hydrogen peroxide <=> Oxygen + 2 H2O (R00009, EC 1.11.1.6). Catalysed by catalase: RE92_23750.
  Glycine => L-Serine. 5,10-Methylenetetrahydrofolate + Glycine + H2O <=> Tetrahydrofolate + L-Serine (R00945, EC 2.1.2.1). Catalysed by glycine hydroxymethyltransferase: RE92_13945.
  (S)-Malate <=> Pyruvate. (S)-Malate + NAD+ <=> Pyruvate + CO2 + NADH + H+ (R00214, EC 1.1.1.38). Catalysed by malate dehydrogenase (oxaloacetate-decarboxylating): RE92_05145, RE92_17570, RE92_20110, RE92_20955.
  Acetate => Acetyl-CoA. ATP + Acetate + CoA <=> AMP + Diphosphate + Acetyl-CoA (R00235, EC 6.2.1.1). Catalysed by acetyl-CoA synthetase: RE92_00440, RE92_21110.
  CO2 => Formate. CO2 + Hydrogen <=> Formate (R12754, EC 1.17.98.5). Catalysed by formate dehydrogenase (hydrogenase) / hydrogen-dependent carbon dioxide reductase: RE92_22465; iron hydrogenase HydA2: RE92_22455; FeS-containing electron transfer protein: RE92_22450, RE92_22460.
  Formate + Tetrahydrofolate => 10-Formyltetrahydrofolate. Tetrahydrofolate + Formate + ATP <=> ADP + Orthophosphate + 10-Formyltetrahydrofolate (R00943, EC 6.3.4.3). Catalysed by formate--tetrahydrofolate ligase: RE92_05595.
  10-Formyltetrahydrofolate => 5,10-Methenyltetrahydrofolate. 5,10-Methenyltetrahydrofolate + H2O <=> 10-Formyltetrahydrofolate + H+ (R01655, EC 3.5.4.9). Catalysed by methylenetetrahydrofolate dehydrogenase (NADP+) / methenyltetrahydrofolate cyclohydrolase: RE92_07375, RE92_21645; methenyltetrahydrofolate cyclohydrolase: RE92_07380.
  5,10-Methenyltetrahydrofolate => 5,10-Methylenetetrahydrofolate. 5,10-Methylenetetrahydrofolate + NADP+ <=> 5,10-Methenyltetrahydrofolate + NADPH (R01220, EC 1.5.1.5). Catalysed by methylenetetrahydrofolate dehydrogenase (NADP+) / methenyltetrahydrofolate cyclohydrolase: RE92_07375, RE92_21645.
  D-Ribose 5-phosphate <=> 5-Phospho-alpha-D-ribose 1-diphosphate. ATP + D-Ribose 5-phosphate <=> AMP + 5-Phospho-alpha-D-ribose 1-diphosphate (R01049, EC 2.7.6.1). Catalysed by ribose-phosphate pyrophosphokinase: RE92_11505.
  (Z)-But-2-ene-1,2,3-tricarboxylate <=> (2S,3R)-3-Hydroxybutane-1,2,3-tricarboxylate. (2S,3R)-3-Hydroxybutane-1,2,3-tricarboxylate <=> (Z)-But-2-ene-1,2,3-tricarboxylate + H2O (R04425, EC 4.2.1.99). Catalysed by aconitate hydratase A / 2-methylisocitrate dehydratase: RE92_07990.
  Pyruvate => Acetyl-CoA. Pyruvate + CoA + NAD+ <=> Acetyl-CoA + CO2 + NADH + H+ (R00209, EC 1.2.1.104). Catalysed by pyruvate dehydrogenase E1 component subunit alpha: RE92_23190; pyruvate dehydrogenase E1 component subunit beta: RE92_23195; dihydrolipoyl dehydrogenase: RE92_08585, RE92_21740, RE92_23205; pyruvate dehydrogenase E2 component (dihydrolipoyllysine-residue acetyltransferase): RE92_23200.
  Crotonoyl-CoA => Butanoyl-CoA. Butanoyl-CoA + NAD+ <=> Crotonoyl-CoA + NADH + H+ (R01171, EC 1.3.1.44). Catalysed by enoyl-[acyl-carrier protein] reductase / trans-2-enoyl-CoA reductase (NAD+): RE92_03570, RE92_18675.
  (S)-3-Hydroxybutanoyl-CoA <=> Acetoacetyl-CoA. (S)-3-Hydroxybutanoyl-CoA + NADP+ <=> Acetoacetyl-CoA + NADPH + H+ (R01976, EC 1.1.1.157). Catalysed by 3-hydroxybutyryl-CoA dehydrogenase: RE92_22320.
  2-Oxoglutarate => Succinyl-CoA. 2-Oxoglutarate + CoA + NAD+ <=> Succinyl-CoA + CO2 + NADH + H+ (R08549, EC 1.2.1.105). Catalysed by 2-oxoglutarate dehydrogenase E1 component: RE92_04920; dihydrolipoyl dehydrogenase: RE92_08585, RE92_21740, RE92_23205; 2-oxoglutarate dehydrogenase E2 component (dihydrolipoamide succinyltransferase): RE92_04915.
  alpha-D-Glucose 6-phosphate <=> beta-D-Fructose 6-phosphate (R02740, EC 5.3.1.9). Catalysed by glucose-6-phosphate isomerase: RE92_05315.
  L-Serine => Ammonia + Pyruvate. L-Serine <=> Pyruvate + Ammonia (R00220, EC 4.3.1.17, 4.3.1.19). Catalysed by L-serine dehydratase: RE92_09765, RE92_09770; threonine dehydratase: RE92_07615.
  Formate => CO2. Formate + NAD+ <=> H+ + CO2 + NADH (R00519, EC 1.17.1.9). Catalysed by formate dehydrogenase major subunit: RE92_19720.
  D-Gluconic acid => 6-Phospho-D-gluconate. ATP + D-Gluconic acid <=> ADP + 6-Phospho-D-gluconate (R01737, EC 2.7.1.12). Catalysed by gluconokinase: RE92_09430, RE92_12190.
  Formaldehyde => Formate. S-(Hydroxymethyl)glutathione + NAD+ <=> S-Formylglutathione + NADH + H+ (R06983, EC 1.1.1.284). Catalysed by S-(hydroxymethyl)glutathione dehydrogenase / alcohol dehydrogenase: RE92_12390.

Modules complete in this genome
  Serine biosynthesis, glycerate-3P => serine (M00020)
  Cysteine biosynthesis, serine => cysteine (M00021)
  Formaldehyde assimilation, ribulose monophosphate pathway (M00345)
  Citrate cycle, first carbon oxidation, oxaloacetate => 2-oxoglutarate (M00010)
  Citrate cycle, second carbon oxidation, 2-oxoglutarate => oxaloacetate (M00011)
  Glycolysis, core module involving three-carbon compounds (M00002)
  Pentose phosphate pathway (Pentose phosphate cycle) (M00004)
  PRPP biosynthesis, ribose-5P => PRPP (M00005)
  Pentose phosphate pathway, oxidative phase, glucose-6P => ribulose-5P (M00006)
  Glycolysis (Embden-Meyerhof pathway), glucose => pyruvate (M00001)
  Pentose phosphate pathway, non-oxidative phase, fructose-6P => ribose-5P (M00007)
  Citrate cycle (TCA cycle, Krebs cycle) (M00009)
  Glycine cleavage system (M00621)
  Phosphate acetyltransferase-acetate kinase pathway, acetyl-CoA => acetate (M00579)
  Pentose phosphate pathway, archaea, fructose-6P => ribose-5P (M00580)
  CAM (Crassulacean acid metabolism), dark (M00168)
  Pyruvate oxidation, pyruvate => acetyl-CoA (M00307)
